Cyanoamino acid metabolism in Oscillatoria nigro-viridis PCC 7112
Subsystem of Path2Models BMID000000142470, a genome-scale metabolic model of Oscillatoria nigro-viridis PCC 7112. It holds 10 reactions and 7 genes.
The model assigns no subsystems; reactions are grouped by the KEGG pathway of their KEGG reaction, so a group may be only a fragment of its pathway. Arrows are two-way because the pipeline did not curate directions.

1. 5,10-Methylenetetrahydrofolate:glycine hydroxymethyltransferase (MNXR2619_i), EC 2.1.2.1
   (6R)-5,10-methylenetetrahydrofolate + H2O + glycine ⇌ L-serine + (6S)-5,6,7,8-tetrahydrofolate  (intracellular)
   Genes: Osc7112_2372 or Osc7112_1436

2. (5-Glutamyl)-peptide:amino-acid 5-glutamyltransferase (MNXR41383_i), EC 2.3.2.2
   H2O + gamma-Glutamyl-beta-cyanoalanine ⇌ H(+) + 3-cyano-L-alaninate + L-glutamate  (intracellular)
   Genes: Osc7112_6115

3. gamma-Glutamyl-beta-aminopropiononitrile amidohydrolase (MNXR59575_i), EC 2.3.2.2
   H2O + gamma-glutamyl-beta-aminopropiononitrile ⇌ β-aminopropionitrile + L-glutamate  (intracellular)
   Genes: Osc7112_6115

4. RXN-5341.c (MNXR22682_i), EC 3.2.1.21
   H2O + linamarin ⇌ beta-D-glucose + 2-hydroxy-2-methylpropanenitrile  (intracellular)
   Genes: Osc7112_5212

5. RXN-9674.c (MNXR23958_i), EC 3.2.1.21
   beta-D-glucose + (2R)-2-hydroxy-2-methylbutanenitrile ⇌ lotaustralin + H2O  (intracellular)
   Genes: Osc7112_5212

6. RXN-9588.c (MNXR12066_i), EC 3.2.1.-, 3.2.1.21
   H2O + dhurrin ⇌ beta-D-glucose + (S)-4-hydroxymandelonitrile  (intracellular)
   Genes: Osc7112_5212

7. amygdalin beta-glucosidase (MNXR8496_i), EC 3.2.1.117, 3.2.1.21
   H2O + (R)-amygdalin ⇌ (R)-prunasin + D-glucopyranose  (intracellular)
   Genes: Osc7112_5212

8. (R)-Prunasin beta-D-glucohydrolase (MNXR8497_i), EC 3.2.1.118, 3.2.1.21
   H2O + (R)-prunasin ⇌ mandelonitrile + D-glucopyranose  (intracellular)
   Genes: Osc7112_5212

9. L-Asparagine amidohydrolase (MNXR842_i), EC 3.5.1.1, 3.5.1.38, 3.5.5.4
   NH4(+) + L-aspartate(1-) ⇌ L-asparagine zwitterion + H2O  (intracellular)
   Genes: Osc7112_4122 or Osc7112_5053 or Osc7112_1001

10. L-aspartate:ammonia ligase (AMP-forming) (MNXR844_i), EC 6.3.1.1, 6.3.5.4
   H(+) + diphosphate(3-) + AMP + L-asparagine zwitterion ⇌ NH4(+) + ATP + L-aspartate(1-)  (intracellular)
   Genes: Osc7112_1001 or Osc7112_4122 or Osc7112_5053